KBase model GCF_000020145.1: Reactions with no subsystem (part 1 of 2)
Organism: Elusimicrobium minutum Pei191
196 reactions and 140 genes.

- 24 UDP-glucose + Palmitoyllipoteichoic acid (n=24), linked, unsubstituted ⇌ 24 UDP + Palmitoyllipoteichoic acid (n=24), linked, glucose substituted in the cytosol. palmitoyl-lipoteichoic acid synthesis (n=24), linked, glucose substituted (EC 2.4.1.52), encoded by EMIN_RS00090.
- ATP + CoA + fa6 → PPi + AMP + fa6coa in the cytosol. FACOAL160(ISO) (EC 6.2.1.3), encoded by EMIN_RS05175 and EMIN_RS06295.
- fa6coa + 1-isohexadecanoyl-sn-glycerol 3-phosphate → CoA + H+ + 1,2-diisohexadecanoyl-sn-glycerol 3-phosphate in the cytosol. isohexadecanoyl-1-acylglycerol-3-phosphate O-acyltransferase (EC 2.3.1.51), encoded by EMIN_RS02825.
- CTP + 1,2-diisohexadecanoyl-sn-glycerol 3-phosphate ⇌ PPi + H+ + CDP-1,2-diisohexadecanoylglycerol in the cytosol. isohexadecanoyl-phosphatidate cytidylyltransferase (EC 2.7.7.41), encoded by EMIN_RS08215.
- L-Serine + CDP-1,2-diisohexadecanoylglycerol → CMP + 2 H+ + Diisohexadecanoylphosphatidylserine in the cytosol. isohexadecanoyl-CDPdiacylglycerol-serine O-phosphatidyltransferase (EC 2.7.8.8), encoded by EMIN_RS00600.
- 2 H+ + Diisohexadecanoylphosphatidylserine ⇌ CO2 + Diisohexadecanoylphosphatidylethanolamine in the cytosol. isohexadecanoyl-phosphatidylserine decarboxylase (EC 4.1.1.65), encoded by EMIN_RS00595.
- Glycerol-3-phosphate + CDP-1,2-diisohexadecanoylglycerol ⇌ CMP + Diisohexadecanoylphosphatidylglycerophosphate in the cytosol. isohexadecanoyl-CDPdiacylglycerol:sn-glycerol-3-phosphate 3-phosphatidyltransferase (EC 2.7.8.5), encoded by EMIN_RS02285.
- H2O + Diisohexadecanoylphosphatidylglycerophosphate → Phosphate + H+ + Diisohexadecanoylphosphatidylglycerol in the cytosol. isohexadecanoyl-Phosphatidylglycerophosphate phosphohydrolase (EC 3.1.3.27), encoded by EMIN_RS02290.
- 2 Diisohexadecanoylphosphatidylglycerol ⇌ Glycerol + Isohexadecanoylcardiolipin (B. subtilis) in the cytosol. isohexadecanoyl-cardiolipin synthase, encoded by EMIN_RS04330 and EMIN_RS01720 and EMIN_RS02535.
- 2 Phosphatidylglycerol dioctadecanoyl ⇌ Glycerol + Stearoylcardiolipin (B. subtilis) in the cytosol. stearoyl-cardiolipin synthase, encoded by EMIN_RS04330 and EMIN_RS01720 and EMIN_RS02535.
- 2 Diisoheptadecanoylphosphatidylglycerol ⇌ Glycerol + Isoheptadecanoylcardiolipin (B. subtilis) in the cytosol. isoheptadecanoyl-cardiolipin synthase, encoded by EMIN_RS04330 and EMIN_RS01720 and EMIN_RS02535.
- 2 Dianteisoheptadecanoylphosphatidylglycerol ⇌ Glycerol + Anteisoheptadecanoylcardiolipin (B. subtilis) in the cytosol. anteisoheptadecanoyl-cardiolipin synthase, encoded by EMIN_RS04330 and EMIN_RS01720 and EMIN_RS02535.
- 2 Phosphatidylglycerol ditetradecanoyl ⇌ Glycerol + Myristoylcardiolipin (B. subtilis) in the cytosol. myristoyl-cardiolipin synthase, encoded by EMIN_RS04330 and EMIN_RS01720 and EMIN_RS02535.
- 2 Diisopentadecanoylphosphatidylglycerol ⇌ Glycerol + Isopentadecanoylcardiolipin (B. subtilis) in the cytosol. isopentadecanoyl-cardiolipin synthase, encoded by EMIN_RS04330 and EMIN_RS01720 and EMIN_RS02535.
- 2 Phosphatidylglycerol dihexadecanoyl ⇌ Glycerol + Palmitoylcardiolipin (B. subtilis) in the cytosol. palmitoyl-cardiolipin synthase, encoded by EMIN_RS04330 and EMIN_RS01720 and EMIN_RS02535.
- 2 Diisotetradecanoylphosphatidylglycerol ⇌ Glycerol + Isotetradecanoylcardiolipin (B. subtilis) in the cytosol. isotetradecanoyl-cardiolipin synthase, encoded by EMIN_RS04330 and EMIN_RS01720 and EMIN_RS02535.
- 2 Dianteisopentadecanoylphosphatidylglycerol ⇌ Glycerol + Anteisopentadecanoylcardiolipin (B. subtilis) in the cytosol. anteisopentadecanoyl-cardiolipin synthase, encoded by EMIN_RS04330 and EMIN_RS01720 and EMIN_RS02535.
- 35.5403 H2O + 40.1102 ATP + 0.00309647 NAD + 0.00309647 NADP + 0.00309647 CoA + 0.00309647 FAD + 0.00309647 Pyridoxal phosphate + 0.00309647 S-Adenosyl-L-methionine + 0.219088 L-Glutamate + 0.00309647 Heme + 0.00309647 Mn2+ + 0.50987 Glycine + 0.00309647 Zn2+ + 0.427934 L-Alanine + 0.135407 GTP + 0.285438 L-Lysine + 0.200831 L-Aspartate + 0.00309647 GSH + 0.00309647 Sulfate + 0.246697 L-Arginine + 0.0841036 CTP + 0.219088 L-Glutamine + 0.179456 L-Serine + 0.00309647 TPP + 0.00309647 Cu2+ + 0.127801 L-Methionine + 0.0908319 UTP + 0.00309647 Ca2+ + 0.0472019 L-Tryptophan + 0.154519 L-Phenylalanine + 0.120677 L-Tyrosine + 0.0761465 L-Cysteine + 0.00309647 Tetrahydrofolate + 0.00309647 Cl- + 0.375389 L-Leucine + 0.0192268 dATP + 0.00309647 Putrescine + 0.0792636 L-Histidine + 0.184355 L-Proline + 0.200831 L-Asparagine + 0.00309647 Co2+ + 0.352233 L-Valine + 0.211073 L-Threonine + 0.00309647 Calomide + 0.00309647 10-Formyltetrahydrofolate + 0.00309647 K+ + 0.00309647 Riboflavin + 0.0128179 dGTP + 0.00309647 Mg + 0.00309647 Spermidine + 0.241799 L-Isoleucine + 0.00309647 5-Methyltetrahydrofolate + 0.0128179 dCTP + 0.0192268 TTP + 0.00309647 Siroheme + 0.0250106 Bactoprenyl diphosphate + 0.00309647 Fe2+ + 0.00309647 fe3 + 0.00309647 ACP + 0.00309647 2-Demethylmenaquinone 8 + 0.0250106 core oligosaccharide lipid A + 0.00309647 Menaquinone 8 + 0.010648 phosphatidylethanolamine dioctadecanoyl + 0.010648 Phosphatidylglycerol dioctadecanoyl + 0.00309647 Ubiquinone-8 + 0.0250106 Peptidoglycan polymer (n subunits) + 0.010648 Diisoheptadecanoylphosphatidylethanolamine + 0.010648 Dianteisoheptadecanoylphosphatidylethanolamine + 0.010648 Diisoheptadecanoylphosphatidylglycerol + 0.010648 Dianteisoheptadecanoylphosphatidylglycerol + 0.010648 Stearoylcardiolipin (B. subtilis) + 0.010648 Isoheptadecanoylcardiolipin (B. subtilis) + 0.010648 Anteisoheptadecanoylcardiolipin (B. subtilis) + Protein biosynthesis + DNA replication + RNA transcription → 40 ADP + 39.9969 Phosphate + 0.484607 PPi + 40 H+ + 0.00309647 Dimethylbenzimidazole + 0.00309647 Cobinamide + Biomass + 0.00309647 apo-ACP + 0.0250106 Peptidoglycan polymer (n-1 subunits) in the cytosol. GramNegativeBiomass auto biomass, no gene assigned.
- Undecaprenyl-diphospho-N-acetylmuramoyl--N-acetylglucosamine-L-ala-D-glu-meso-2-6-diaminopimeloyl-D-ala-D-ala + Peptidoglycan polymer (n-1 subunits) ⇌ Bactoprenyl diphosphate + Peptidoglycan polymer (n subunits) in the cytosol. Peptidoglycan subunit synthesis, encoded by EMIN_RS07965 and EMIN_RS04290.
- Glycerol-3-phosphate + fa6coa → CoA + 1-isohexadecanoyl-sn-glycerol 3-phosphate in the cytosol. isohexadecanoyl-glycerol-3-phosphate O-acyltransferase (EC 2.3.1.15), encoded by EMIN_RS05660 and EMIN_RS03395.
- 24 UDP-N-acetylglucosamine + Anteisoheptadecanoyllipoteichoic acid (n=24), linked, unsubstituted ⇌ 24 UDP + Anteisoheptadecanoyllipoteichoic acid (n=24), linked, N-acetyl-D-glucosamine in the cytosol. anteisoheptadecanoyl-lipoteichoic acid synthesis (n=24), linked, N-acetylglucosamine substituted (EC 2.7.8.-), encoded by EMIN_RS04580.
- Citrate ⇌ Isocitrate in the cytosol. citrate hydroxymutase (EC 4.2.1.3), encoded by EMIN_RS02065 and EMIN_RS02070. KEGG R01324.
- → DNA replication in the cytosol. DNA replication, encoded by EMIN_RS01070 and EMIN_RS07445 and EMIN_RS04855 and EMIN_RS06245 and EMIN_RS01035 and EMIN_RS01595 and EMIN_RS08495 and EMIN_RS06910 and EMIN_RS00010 and EMIN_RS02125 and EMIN_RS05020 and EMIN_RS06225 and EMIN_RS00030 and EMIN_RS08395 and EMIN_RS04985 and EMIN_RS01085 and EMIN_RS00025 and EMIN_RS04310 and EMIN_RS00810 and EMIN_RS00015.
- H2O + gly-asp-L ⇌ Glycine + L-Aspartate in the cytosol. aminopeptidase (EC 3.4.13.18), encoded by EMIN_RS07100 or (EMIN_RS08225 and EMIN_RS03775).
- H2O + Gly-Phe ⇌ Glycine + L-Phenylalanine in the cytosol. Gly-Phe aminopeptidase (EC 3.4.11.2), encoded by EMIN_RS07100 or (EMIN_RS08225 and EMIN_RS03775).
- H2O + L-alanylglycine ⇌ Glycine + L-Alanine in the cytosol. aminopeptidase (EC 3.4.13.18), encoded by EMIN_RS07100 or (EMIN_RS08225 and EMIN_RS03775).
- H2O + Gly-Tyr ⇌ Glycine + L-Tyrosine in the cytosol. Gly-Try aminopeptidase (EC 3.4.11.2), encoded by EMIN_RS07100 or (EMIN_RS08225 and EMIN_RS03775).
- H2O + Gly-Gln ⇌ Glycine + L-Glutamine in the cytosol. aminopeptidase (EC 3.4.13.18), encoded by EMIN_RS07100 or (EMIN_RS08225 and EMIN_RS03775).
- H2O + Gly-Cys ⇌ Glycine + L-Cysteine in the cytosol. Gly-Cys aminopeptidase (EC 3.4.11.2), encoded by EMIN_RS07100 or (EMIN_RS08225 and EMIN_RS03775).
- H2O + gly-glu-L ⇌ L-Glutamate + Glycine in the cytosol. methionyl aminopeptidase, encoded by EMIN_RS07100 or (EMIN_RS08225 and EMIN_RS03775).
- ATP + L-Glutamate + 10-Formyltetrahydrofolate → ADP + Phosphate + H+ + 10-Formyl-THF-L-glutamate in the cytosol. 10-Formyltetrahydrofolate:L-glutamate ligase (ADP-forming) (EC 6.3.2.12, 6.3.2.17), encoded by EMIN_RS05570. KEGG R01654.
- H2O + ala-L-glu-L ⇌ L-Glutamate + L-Alanine in the cytosol. methionyl aminopeptidase, encoded by EMIN_RS07100 or (EMIN_RS08225 and EMIN_RS03775).
- 2-Oxoglutarate + 4-Hydroxy-L-glutamate ⇌ L-Glutamate + 4-Hydroxy-2-oxoglutarate in the cytosol. 4-Hydroxy-L-glutamate:2-oxoglutarate aminotransferase (EC 2.6.1.23), encoded by EMIN_RS03865. KEGG R03266.
- H2O + ala-L-Thr-L ⇌ L-Alanine + L-Threonine in the cytosol. methionyl aminopeptidase, encoded by EMIN_RS07100 or (EMIN_RS08225 and EMIN_RS03775).
- H2O + Ala-Gln ⇌ L-Alanine + L-Glutamine in the cytosol. aminopeptidase (EC 3.4.13.18), encoded by EMIN_RS07100 or (EMIN_RS08225 and EMIN_RS03775).
- H2O + ala-L-asp-L ⇌ L-Alanine + L-Aspartate in the cytosol. aminopeptidase (EC 3.4.13.18), encoded by EMIN_RS07100 or (EMIN_RS08225 and EMIN_RS03775).
- H2O + Ala-His ⇌ L-Alanine + L-Histidine in the cytosol. aminopeptidase (EC 3.4.13.18), encoded by EMIN_RS07100 or (EMIN_RS08225 and EMIN_RS03775).
- H2O + H+ + met-L-ala-L ⇌ L-Alanine + L-Methionine in the cytosol. methionyl aminopeptidase, encoded by EMIN_RS07100 or (EMIN_RS08225 and EMIN_RS03775).
- H2O + Gly-Met ⇌ Glycine + L-Methionine in the cytosol. aminopeptidase (EC 3.4.13.18), encoded by EMIN_RS07100 or (EMIN_RS08225 and EMIN_RS03775).
- H2O + Gly-Leu ⇌ Glycine + L-Leucine in the cytosol. Gly-Leu aminopeptidase (EC 3.4.11.2), encoded by EMIN_RS07100 or (EMIN_RS08225 and EMIN_RS03775).
- H2O + gly-asn-L ⇌ Glycine + L-Asparagine in the cytosol. methionyl aminopeptidase, encoded by EMIN_RS07100 or (EMIN_RS08225 and EMIN_RS03775).
- L-Glutamine + Chorismate → Pyruvate + L-Glutamate + H+ + ABEE in the cytosol. para-aminobenzoate synthetase component II, no gene assigned.
- CO2 + Acetyl-CoA + H+ + Reducedferredoxin ⇌ CoA + Pyruvate + Oxidizedferredoxin in the cytosol. pyruvate ferredoxin oxidoreductase (EC 1.2.7.1), encoded by EMIN_RS04150.
- Pyruvate + Succinate → 2-Methylcitrate in the cytosol. methyisocitrate lyase, mitochondrial (EC 4.1.3.30), no gene assigned.
- 24 UDP-glucose + Isopentadecanoyllipoteichoic acid (n=24), linked, unsubstituted ⇌ 24 UDP + Isopentadecanoyllipoteichoic acid (n=24), linked, glucose substituted in the cytosol. isopentadecanoyl-lipoteichoic acid synthesis (n=24), linked, glucose substituted (EC 2.4.1.52), encoded by EMIN_RS00090.
- NADPH + H+ + 8-methyl-3-oxo-nonanoyl-ACP ⇌ NADP + 8-methyl-3-hydroxy-nonanoyl-ACP in the cytosol. 8-methyl-3-oxo-nonanoyl-ACP:NADP+ oxidoreductase (EC 1.1.1.0), encoded by EMIN_RS01575 and EMIN_RS03400.
- NAD + TTP ⇌ NADP + H+ + dTDP in the cytosol. NAD kinase (dTTP) (EC 2.7.1.23), encoded by EMIN_RS02210.
- 24 UDP-N-acetylglucosamine + Palmitoyllipoteichoic acid (n=24), linked, unsubstituted ⇌ 24 UDP + Palmitoyllipoteichoic acid (n=24), linked, N-acetyl-D-glucosamine in the cytosol. palmitoyl-lipoteichoic acid synthesis (n=24), linked, N-acetylglucosamine substituted (EC 2.7.8.-), encoded by EMIN_RS04580.
- H2O + gly-pro-L → Glycine + L-Proline in the cytosol. methionyl aminopeptidase, encoded by EMIN_RS07100 or (EMIN_RS08225 and EMIN_RS03775).
- O2 + 2 2-Methylbutyryl-CoA ⇌ 2 H2O + 2 Tiglyl-CoA in the cytosol. (S)-2-methylbutanoyl-CoA:oxygen 2,3-oxidoreductase (EC 1.3.99.2), encoded by EMIN_RS07575.
- ATP + CoA + fa4 → PPi + AMP + fa4coa in the cytosol. FACOAL150(anteiso) (EC 6.2.1.3), encoded by EMIN_RS05175 and EMIN_RS06295.
- Glycerol-3-phosphate + fa4coa → CoA + 1-anteisopentadecanoyl-sn-glycerol 3-phosphate in the cytosol. anteisopentadecanoyl-glycerol-3-phosphate O-acyltransferase (EC 2.3.1.15), encoded by EMIN_RS05660 and EMIN_RS03395.
- fa4coa + 1-anteisopentadecanoyl-sn-glycerol 3-phosphate → CoA + H+ + 1,2-dianteisopentadecanoyl-sn-glycerol 3-phosphate in the cytosol. anteisopentadecanoyl-1-acylglycerol-3-phosphate O-acyltransferase (EC 2.3.1.51), encoded by EMIN_RS02825.
- CTP + 1,2-dianteisopentadecanoyl-sn-glycerol 3-phosphate ⇌ PPi + H+ + CDP-1,2-dianteisopentadecanoylglycerol in the cytosol. anteisopentadecanoyl-phosphatidate cytidylyltransferase (EC 2.7.7.41), encoded by EMIN_RS08215.
- L-Serine + CDP-1,2-dianteisopentadecanoylglycerol → CMP + 2 H+ + Dianteisopentadecanoylphosphatidylserine in the cytosol. anteisopentadecanoyl-CDPdiacylglycerol-serine O-phosphatidyltransferase (EC 2.7.8.8), encoded by EMIN_RS00600.
- 2 H+ + Dianteisopentadecanoylphosphatidylserine ⇌ CO2 + Dianteisopentadecanoylphosphatidylethanolamine in the cytosol. anteisopentadecanoyl-phosphatidylserine decarboxylase (EC 4.1.1.65), encoded by EMIN_RS00595.
- Glycerol-3-phosphate + CDP-1,2-dianteisopentadecanoylglycerol ⇌ CMP + Dianteisopentadecanoylphosphatidylglycerophosphate in the cytosol. anteisopentadecanoyl-CDPdiacylglycerol:sn-glycerol-3-phosphate 3-phosphatidyltransferase (EC 2.7.8.5), encoded by EMIN_RS02285.
- H2O + Dianteisopentadecanoylphosphatidylglycerophosphate → Phosphate + H+ + Dianteisopentadecanoylphosphatidylglycerol in the cytosol. anteisopentadecanoyl-Phosphatidylglycerophosphate phosphohydrolase (EC 3.1.3.27), encoded by EMIN_RS02290.
- NADPH + H+ + 3-Oxooctodecanoyl-ACP ⇌ NADP + 3-Hydroxyoctodecanoyl-ACP in the cytosol. 3-Hydroxyoctodecanoyl-ACP:NADP+ oxidoreductase (EC 1.1.1.0), encoded by EMIN_RS01575 and EMIN_RS03400.
- 24 UDP-N-acetylglucosamine + Anteisopentadecanoyllipoteichoic acid (n=24), linked, unsubstituted ⇌ 24 UDP + Anteisopentadecanoyllipoteichoic acid (n=24), linked, N-acetyl-D-glucosamine in the cytosol. anteisopentadecanoyl-lipoteichoic acid synthesis (n=24), linked, N-acetylglucosamine substituted (EC 2.7.8.-), encoded by EMIN_RS04580.
- H+ + strcoa + 1-octadecanoyl-sn-glycerol 3-phosphate → CoA + 1,2-dioctadecanoyl-sn-glycerol 3-phosphate in the cytosol. stearoyl-1-acylglycerol-3-phosphate O-acyltransferase (EC 2.3.1.51), encoded by EMIN_RS02825.
- ATP + H2CO3 + AIR → ADP + Phosphate + H+ + 5'-Phosphoribosyl-4-carboxy-5-aminoimidazole in the cytosol. NCAIR synthetase and NCAIR mutase, encoded by EMIN_RS02700.
- NADPH + H+ + 4-methyl-3-oxo-pentanoyl-ACP ⇌ NADP + 4-methyl-3-hydroxy-pentanoyl-ACP in the cytosol. 4-methyl-3-oxo-pentanoyl-ACP:NADP+ oxidoreductase (EC 1.1.1.0), encoded by EMIN_RS01575 and EMIN_RS03400.
- NADPH + H+ + 10-methyl-3-oxo-undecanoyl-ACP ⇌ NADP + 10-methyl-3-hydroxy-undecanoyl-ACP in the cytosol. 10-methyl-3-oxo-undecanoyl-ACP:NADP+ oxidoreductase (EC 1.1.1.0), encoded by EMIN_RS01575 and EMIN_RS03400.
- Acetyl-CoA + Carboxybiotin-carboxyl-carrier protein → Malonyl-CoA + Holo-[carboxylase] in the cytosol. Acetyl-CoA:carbon-dioxide ligase (ADP-forming) (EC 6.4.1.2), encoded by EMIN_RS05605. KEGG R04386.
- H+ + dATP + GMP ⇌ GDP + dADP in the cytosol. guanylate kinase (GMP:dATP), encoded by EMIN_RS04295.
- → RNA transcription in the cytosol. RNA transcription, encoded by EMIN_RS07250 and EMIN_RS03435 and EMIN_RS06440 and EMIN_RS07255 and EMIN_RS03410 and EMIN_RS07070 and EMIN_RS03820 and EMIN_RS01590.
- 24 UDP-glucose + Anteisoheptadecanoyllipoteichoic acid (n=24), linked, unsubstituted ⇌ 24 UDP + Anteisoheptadecanoyllipoteichoic acid (n=24), linked, glucose substituted in the cytosol. anteisoheptadecanoyl-lipoteichoic acid synthesis (n=24), linked, glucose substituted (EC 2.4.1.52), encoded by EMIN_RS00090.
- H2O + Ala-Leu → L-Alanine + L-Leucine in the cytosol. aminopeptidase (EC 3.4.13.18), encoded by EMIN_RS07100 or (EMIN_RS08225 and EMIN_RS03775).
- 24 UDP-glucose + Myristoyllipoteichoic acid (n=24), linked, unsubstituted ⇌ 24 UDP + Myristoyllipoteichoic acid (n=24), linked, glucose substituted in the cytosol. myristoyl-lipoteichoic acid synthesis (n=24), linked, glucose substituted (EC 2.4.1.52), encoded by EMIN_RS00090.
- ATP + CoA + fa12 → PPi + AMP + fa12coa in the cytosol. FACOAL170(anteiso) (EC 6.2.1.3), encoded by EMIN_RS05175 and EMIN_RS06295.
- fa12coa + 1-anteisoheptadecanoyl-sn-glycerol 3-phosphate → CoA + H+ + 1,2-dianteisoheptadecanoyl-sn-glycerol 3-phosphate in the cytosol. anteisoheptadecanoyl-1-acylglycerol-3-phosphate O-acyltransferase (EC 2.3.1.51), encoded by EMIN_RS02825.
- CTP + 1,2-dianteisoheptadecanoyl-sn-glycerol 3-phosphate ⇌ PPi + H+ + CDP-1,2-dianteisoheptadecanoylglycerol in the cytosol. anteisoheptadecanoyl-phosphatidate cytidylyltransferase (EC 2.7.7.41), encoded by EMIN_RS08215.
- L-Serine + CDP-1,2-dianteisoheptadecanoylglycerol → CMP + 2 H+ + Dianteisoheptadecanoylphosphatidylserine in the cytosol. anteisoheptadecanoyl-CDPdiacylglycerol-serine O-phosphatidyltransferase (EC 2.7.8.8), encoded by EMIN_RS00600.
- 2 H+ + Dianteisoheptadecanoylphosphatidylserine ⇌ CO2 + Dianteisoheptadecanoylphosphatidylethanolamine in the cytosol. anteisoheptadecanoyl-phosphatidylserine decarboxylase (EC 4.1.1.65), encoded by EMIN_RS00595.
- Glycerol-3-phosphate + CDP-1,2-dianteisoheptadecanoylglycerol ⇌ CMP + Dianteisoheptadecanoylphosphatidylglycerophosphate in the cytosol. anteisoheptadecanoyl-CDPdiacylglycerol:sn-glycerol-3-phosphate 3-phosphatidyltransferase (EC 2.7.8.5), encoded by EMIN_RS02285.
- H2O + Dianteisoheptadecanoylphosphatidylglycerophosphate → Phosphate + H+ + Dianteisoheptadecanoylphosphatidylglycerol in the cytosol. anteisoheptadecanoyl-Phosphatidylglycerophosphate phosphohydrolase (EC 3.1.3.27), encoded by EMIN_RS02290.
- Glycerol-3-phosphate + fa12coa → CoA + 1-anteisoheptadecanoyl-sn-glycerol 3-phosphate in the cytosol. anteisoheptadecanoyl-glycerol-3-phosphate O-acyltransferase (EC 2.3.1.15), encoded by EMIN_RS05660 and EMIN_RS03395.
- → Protein biosynthesis in the cytosol. Protein biosynthesis, encoded by EMIN_RS01770 and EMIN_RS07675 and EMIN_RS00295 and EMIN_RS07175 and EMIN_RS07205 and EMIN_RS05925 and EMIN_RS01970 and EMIN_RS07170 and EMIN_RS01600 and EMIN_RS07895 and EMIN_RS07085 and EMIN_RS07150 and EMIN_RS04110 and EMIN_RS05950 and EMIN_RS07440 and EMIN_RS01975 and EMIN_RS00945 and EMIN_RS00460 and EMIN_RS07165 and EMIN_RS00345 and EMIN_RS07185 and EMIN_RS06495 and EMIN_RS03390 and EMIN_RS00715 and EMIN_RS02930 and EMIN_RS07130 and EMIN_RS07090 and EMIN_RS03845 and EMIN_RS07190 and EMIN_RS06230 and EMIN_RS07260 and EMIN_RS06905 and EMIN_RS05825 and EMIN_RS07245 and EMIN_RS06900 and EMIN_RS00145 and EMIN_RS07160 and EMIN_RS07195 and EMIN_RS07145 and EMIN_RS07240 and EMIN_RS00940 and EMIN_RS04610 and EMIN_RS07590 and EMIN_RS03345 and EMIN_RS01000 and EMIN_RS03830 and EMIN_RS00455 and EMIN_RS00420 and EMIN_RS07080 and EMIN_RS07140 and EMIN_RS00340 and EMIN_RS07890 and EMIN_RS01025 and EMIN_RS00710 and EMIN_RS07135 and EMIN_RS07120 and EMIN_RS07075 and EMIN_RS07180 and EMIN_RS07125 and EMIN_RS06915 and EMIN_RS07265 and EMIN_RS07620 and EMIN_RS01775 and EMIN_RS07200 and EMIN_RS04315 and EMIN_RS07920 and EMIN_RS07210 and EMIN_RS07065 and EMIN_RS01275 and EMIN_RS07155.
- NADPH + H+ + 14-methyl-3-oxo-pentadecanoyl-ACP ⇌ NADP + 14-methyl-3-hydroxy-pentadecanoyl-ACP in the cytosol. 14-methyl-3-oxo-pentadecanoyl-ACP:NADP+ oxidoreductase (EC 1.1.1.0), encoded by EMIN_RS01575 and EMIN_RS03400.
- 45 UDP-glucose + Prenol-45n teichoic acid ⇌ 45 UDP + Prenol-45n teichoic acid-glucose substituted in the cytosol. Poly(glycerol-phosphate) alpha-glucosyltransferase (EC 2.4.1.52), encoded by EMIN_RS00090.
- 24 UDP-glucose + Anteisopentadecanoyllipoteichoic acid (n=24), linked, unsubstituted ⇌ 24 UDP + Anteisopentadecanoyllipoteichoic acid (n=24), linked, glucose substituted in the cytosol. anteisopentadecanoyl-lipoteichoic acid synthesis (n=24), linked, glucose substituted (EC 2.4.1.52), encoded by EMIN_RS00090.
- ATP + D-Fructose ⇌ ADP + H+ + D-fructose-6-phosphate in the cytosol. ATP:D-fructose 6-phosphotransferase (EC 2.7.1.1, 2.7.1.4), encoded by EMIN_RS01885. KEGG R00760.
- D-glucose-6-phosphate ⇌ D-fructose-6-phosphate in the cytosol. D-glucose-6-phosphate aldose-ketose-isomerase (EC 5.3.1.9), encoded by EMIN_RS05685. KEGG R00771.
- Glycerol-3-phosphate + Myristoyl-CoA → CoA + 1-tetradecanoyl-sn-glycerol 3-phosphate in the cytosol. myristoyl-glycerol-3-phosphate O-acyltransferase (EC 2.3.1.15), encoded by EMIN_RS05660 and EMIN_RS03395.
- H+ + Myristoyl-CoA + 1-tetradecanoyl-sn-glycerol 3-phosphate → CoA + 1,2-ditetradecanoyl-sn-glycerol 3-phosphate in the cytosol. myristoyl-1-acylglycerol-3-phosphate O-acyltransferase (EC 2.3.1.51), encoded by EMIN_RS02825.
- 24 UDP-N-acetylglucosamine + Isopentadecanoyllipoteichoic acid (n=24), linked, unsubstituted ⇌ 24 UDP + Isopentadecanoyllipoteichoic acid (n=24), linked, N-acetyl-D-glucosamine in the cytosol. isopentadecanoyl-lipoteichoic acid synthesis (n=24), linked, N-acetylglucosamine substituted (EC 2.7.8.-), encoded by EMIN_RS04580.
- H2O + 5-Hydroxyisourate → CO2 + H+ + (R)-Allantoin in the cytosol. rxn04132, no gene assigned. KEGG R06063.
- 24 UDP-N-acetylglucosamine + Isoheptadecanoyllipoteichoic acid (n=24), linked, unsubstituted ⇌ 24 UDP + Isoheptadecanoyllipoteichoic acid (n=24), linked, N-acetyl-D-glucosamine in the cytosol. isoheptadecanoyl-lipoteichoic acid synthesis (n=24), linked, N-acetylglucosamine substituted (EC 2.7.8.-), encoded by EMIN_RS04580.
- ATP + CoA + fa1 → PPi + AMP + fa1coa in the cytosol. FACOAL140(ISO) (EC 6.2.1.3), encoded by EMIN_RS05175 and EMIN_RS06295.
- fa1coa + 1-isotetradecanoyl-sn-glycerol 3-phosphate → CoA + H+ + 1,2-diisotetradecanoyl-sn-glycerol 3-phosphate in the cytosol. isotetradecanoyl-1-acylglycerol-3-phosphate O-acyltransferase (EC 2.3.1.51), encoded by EMIN_RS02825.